# Arginine and proline metabolism - Lactococcus lactis subsp. lactis KF147
KEGG pathway llk00330
Organism: Lactococcus lactis subsp. lactis KF147 (Prokaryotes > Bacteria > Bacilli > Lactococcus)
Projected from a reference pathway through KEGG orthologs, so not all of it need apply to this organism.
Class: Metabolism > Amino acid metabolism

Proline biosynthesis, glutamate => proline (module M00015, complete in this genome)
1. L-Glutamate => L-Glutamyl 5-phosphate. ATP + L-Glutamate <=> ADP + L-Glutamyl 5-phosphate (R00239, EC 2.7.2.11). Catalysed by glutamate 5-kinase: proB (LLKF_1761).
2. L-Glutamyl 5-phosphate => L-Glutamate 5-semialdehyde. L-Glutamate 5-semialdehyde + Orthophosphate + NADP+ <=> L-Glutamyl 5-phosphate + NADPH + H+ (R03313, EC 1.2.1.41). Catalysed by glutamate-5-semialdehyde dehydrogenase: proA (LLKF_1760).
3. L-Glutamate 5-semialdehyde <=> (S)-1-Pyrroline-5-carboxylate. L-Glutamate 5-semialdehyde <=> (S)-1-Pyrroline-5-carboxylate + H2O (R03314). Non-enzymatic.
4. (S)-1-Pyrroline-5-carboxylate <=> L-Proline. L-Proline + NADP+ <=> (S)-1-Pyrroline-5-carboxylate + NADPH + H+ (R01251, EC 1.5.1.2). Catalysed by pyrroline-5-carboxylate reductase: proC (LLKF_2077).

Further reactions
* (S)-1-Pyrroline-5-carboxylate <=> L-Proline. L-Proline + NAD+ <=> (S)-1-Pyrroline-5-carboxylate + NADH + H+ (R01248, EC 1.5.1.2). Catalysed by pyrroline-5-carboxylate reductase: proC.
* 4-Guanidinobutanamide => 4-Guanidinobutanoate. 4-Guanidinobutanamide + H2O <=> 4-Guanidinobutanoate + Ammonia (R03180, EC 3.5.1.4). Catalysed by amidase: ybgE (LLKF_0159).
* Agmatine => N-Carbamoylputrescine. Agmatine + H2O <=> N-Carbamoylputrescine + Ammonia (R01416, EC 3.5.3.12). Catalysed by agmatine deiminase: aguA (LLKF_1860).
* Putrescine => 4-Aminobutyraldehyde. Putrescine + 2-Oxoglutarate <=> 4-Aminobutyraldehyde + L-Glutamate (R01155, EC 2.6.1.82). Catalysed by putrescine aminotransferase: LLKF_1589.
* L-1-Pyrroline-3-hydroxy-5-carboxylate => Hydroxyproline. Hydroxyproline + NAD+ <=> L-1-Pyrroline-3-hydroxy-5-carboxylate + NADH + H+ (R03291, EC 1.5.1.2). Catalysed by pyrroline-5-carboxylate reductase: proC.
* L-1-Pyrroline-3-hydroxy-5-carboxylate => Hydroxyproline. Hydroxyproline + NADP+ <=> L-1-Pyrroline-3-hydroxy-5-carboxylate + NADPH + H+ (R03293, EC 1.5.1.2). Catalysed by pyrroline-5-carboxylate reductase: proC.

Modules complete in this genome
* Proline biosynthesis, glutamate => proline (M00015)
